Cell Envelope Biosynthesis in an organism or community that the file does not name
Subsystem of ArabidopsisCoreModel (emilpaulitz/PCM), a genome-scale metabolic model of an organism or community that the file does not name. It holds 68 reactions and 31 genes.
The model file names no subsystems; reactions are grouped by the subsystem or pathway that their identifiers have in BiGG, VMH, KEGG or MetaCyc, so a group may be only a fragment of its pathway.

1. 3-oxoacyl-[acyl-carrier-protein] reductase (n-C4:0), EC 1.1.1.100
   H+ + NADPH + Acetoacetyl-[acp] <-> (3R)-3-Hydroxybutanoyl-[acyl-carrier protein] + NADP+  (chloroplast)
   Genes: slr0886 or sll0330 or sll5079

2. 3-hydroxyacyl-[acyl-carrier-protein] dehydratase (n-C4:0), EC 4.2.1.58
   (3R)-3-Hydroxybutanoyl-[acyl-carrier protein] -> H2O + But-2-enoyl-[acyl-carrier protein]  (chloroplast)
   Genes: sll1605

3. enoyl-[acyl-carrier-protein] reductase (NADPH) (n-C4 0), EC 1.3.1.10
   H+ + But-2-enoyl-[acyl-carrier protein] + NADPH <-> NADP+ + Butyryl-[acp]  (chloroplast)
   Genes: slr1051

4. 3-oxoacyl-[acyl-carrier-protein] synthase (n-C6 0), EC 2.3.1.41
   H+ + Malonyl-acyl-carrier-protein + Butyryl-[acp] -> CO2 + Acyl-carrier protein + 3-Oxohexanoyl-[acp]  (chloroplast)
   Genes: sll1069 or slr1332

5. 3-oxoacyl-[acyl-carrier-protein] reductase (n-C6 0), EC 1.1.1.100
   H+ + NADPH + 3-Oxohexanoyl-[acp] <-> (R)-3-Hydroxyhexanoyl-[acp] + NADP+  (chloroplast)
   Genes: slr0886 or sll0330 or sll5079

6. 3-hydroxyacyl-[acyl-carrier-protein] dehydratase (n-C6 0), EC 4.2.1.58
   (R)-3-Hydroxyhexanoyl-[acp] -> H2O + trans-Hex-2-enoyl-[acp]  (chloroplast)
   Genes: sll1605

7. enoyl-[acyl-carrier-protein] reductase (NADPH) (n-C6 0), EC 1.3.1.10
   H+ + trans-Hex-2-enoyl-[acp] + NADPH <-> NADP+ + Hexanoyl-[acp]  (chloroplast)
   Genes: slr1051

8. 3-oxoacyl-[acyl-carrier-protein] synthase (n-C8 0), EC 2.3.1.41
   H+ + Malonyl-acyl-carrier-protein + Hexanoyl-[acp] -> CO2 + Acyl-carrier protein + 3-Oxooctanoyl-[acp]  (chloroplast)
   Genes: sll1069 or slr1332

9. 3-oxoacyl-[acyl-carrier-protein] reductase (n-C8 0), EC 1.1.1.100
   H+ + NADPH + 3-Oxooctanoyl-[acp] <-> (3R)-3-Hydroxyoctanoyl-[acyl-carrier protein] + NADP+  (chloroplast)
   Genes: slr0886 or sll0330 or sll5079

10. 3-hydroxyacyl-[acyl-carrier-protein] dehydratase (n-C8 0), EC 4.2.1.58
   (3R)-3-Hydroxyoctanoyl-[acyl-carrier protein] -> H2O + trans-Oct-2-enoyl-[acp]  (chloroplast)
   Genes: sll1605

11. enoyl-[acyl-carrier-protein] reductase (NADPH) (n-C8 0), EC 1.3.1.10
   H+ + trans-Oct-2-enoyl-[acp] + NADPH <-> NADP+ + Octanoyl-[acp]  (chloroplast)
   Genes: slr1051

12. 3-oxoacyl-[acyl-carrier-protein] synthase (n-C10 0), EC 2.3.1.41
   H+ + Malonyl-acyl-carrier-protein + Octanoyl-[acp] -> CO2 + Acyl-carrier protein + 3-Oxodecanoyl-[acp]  (chloroplast)
   Genes: sll1069 or slr1332

13. 3-oxoacyl-[acyl-carrier-protein] reductase (n-C10 0), EC 1.1.1.100
   H+ + 3-Oxodecanoyl-[acp] + NADPH <-> (3R)-3-Hydroxydecanoyl-[acyl-carrier protein] + NADP+  (chloroplast)
   Genes: slr0886 or sll0330 or sll5079

14. 3-hydroxyacyl-[acyl-carrier-protein] dehydratase (n-C10 0), EC 4.2.1.60
   (3R)-3-Hydroxydecanoyl-[acyl-carrier protein] -> H2O + trans-Dec-2-enoyl-[acp]  (chloroplast)
   Genes: sll1605

15. enoyl-[acyl-carrier-protein] reductase (NADPH) (n-C10 0), EC 1.3.1.10
   H+ + trans-Dec-2-enoyl-[acp] + NADPH <-> NADP+ + Decanoyl-[acp]  (chloroplast)
   Genes: slr1051

16. 3-oxoacyl-[acyl-carrier-protein] synthase (n-C12 0), EC 2.3.1.41
   H+ + Malonyl-acyl-carrier-protein + Decanoyl-[acp] -> CO2 + Acyl-carrier protein + 3-Oxododecanoyl-[acp]  (chloroplast)
   Genes: sll1069 or slr1332

17. 3-oxoacyl-[acyl-carrier-protein] reductase (n-C12 0), EC 1.1.1.100
   H+ + NADPH + 3-Oxododecanoyl-[acp] <-> (R)-3-Hydroxydodecanoyl-[acp] + NADP+  (chloroplast)
   Genes: slr0886 or sll0330 or sll5079

18. 3-hydroxyacyl-[acyl-carrier-protein] dehydratase (n-C12 0), EC 4.2.1.61
   (R)-3-Hydroxydodecanoyl-[acp] -> H2O + trans-Dodec-2-enoyl-[acp]  (chloroplast)
   Genes: sll1605

19. enoyl-[acyl-carrier-protein] reductase (NADPH) (n-C12 0), EC 1.3.1.10
   H+ + trans-Dodec-2-enoyl-[acp] + NADPH <-> NADP+ + Dodecanoyl-[acyl-carrier protein]  (chloroplast)
   Genes: slr1051

20. 3-oxoacyl-[acyl-carrier-protein] synthase (n-C14 0), EC 2.3.1.41
   H+ + Malonyl-acyl-carrier-protein + Dodecanoyl-[acyl-carrier protein] -> CO2 + Acyl-carrier protein + 3-Oxotetradecanoyl-[acp]  (chloroplast)
   Genes: sll1069 or slr1332

21. 3-oxoacyl-[acyl-carrier-protein] reductase (n-C14 0), EC 1.1.1.100
   H+ + NADPH + 3-Oxotetradecanoyl-[acp] -> (3R)-3-Hydroxytetradecanoyl-[acyl-carrier protein] + NADP+  (chloroplast)
   Genes: slr0886 or sll0330 or sll5079

22. 3-hydroxyacyl-[acyl-carrier-protein] dehydratase (n-C14 0), EC 4.2.1.61
   (3R)-3-Hydroxytetradecanoyl-[acyl-carrier protein] -> H2O + trans-Tetradec-2-enoyl-[acp]  (chloroplast)
   Genes: sll1605

23. enoyl-[acyl-carrier-protein] reductase (NADPH) (n-C14 0), EC 1.3.1.10
   H+ + trans-Tetradec-2-enoyl-[acp] + NADPH <-> NADP+ + Tetradecanoyl-[acp]  (chloroplast)
   Genes: slr1051

24. 3-oxoacyl-[acyl-carrier-protein] synthase (n-C16 0), EC 2.3.1.41
   H+ + Malonyl-acyl-carrier-protein + Tetradecanoyl-[acp] -> CO2 + Acyl-carrier protein + 3-Oxohexadecanoyl-[acp]  (chloroplast)
   Genes: sll1069 or slr1332

25. 3-oxoacyl-[acyl-carrier-protein] reductase (n-C16 0), EC 1.1.1.100
   H+ + NADPH + 3-Oxohexadecanoyl-[acp] <-> (3R)-3-Hydroxypalmitoyl-[acyl-carrier protein] + NADP+  (chloroplast)
   Genes: slr0886 or sll0330 or sll5079

26. 3-hydroxyacyl-[acyl-carrier-protein] dehydratase (n-C16 0), EC 4.2.1.61
   (3R)-3-Hydroxypalmitoyl-[acyl-carrier protein] -> H2O + trans-Hexadec-2-enoyl-[acp]  (chloroplast)
   Genes: sll1605

27. enoyl-[acyl-carrier-protein] reductase (NADPH) (n-C16 0), EC 1.3.1.10
   H+ + trans-Hexadec-2-enoyl-[acp] + NADPH <-> NADP+ + Hexadecanoyl-[acp]  (chloroplast)
   Genes: slr1051

28. 3-oxoacyl-[acyl-carrier-protein] synthase (n-C18:0), EC 2.3.1.41
   H+ + Malonyl-acyl-carrier-protein + Hexadecanoyl-[acp] -> CO2 + Acyl-carrier protein + 3-Oxostearoyl-[acp]  (chloroplast)
   Genes: sll1069 or slr1332

29. 3-oxoacyl-[acyl-carrier-protein] reductase (n-C18:0), EC 1.1.1.100
   H+ + NADPH + 3-Oxostearoyl-[acp] -> (R)-3-Hydroxyoctadecanoyl-[acp] + NADP+  (chloroplast)
   Genes: slr0886 or sll0330 or sll5079

30. 3-hydroxyacyl-[acyl-carrier-protein] dehydratase (n-C18:0), EC 4.2.1.61
   (R)-3-Hydroxyoctadecanoyl-[acp] -> H2O + (2E)-Octadecenoyl-[acp]  (chloroplast)
   Genes: sll1605

31. enoyl-[acyl-carrier-protein] reductase (NADPH) (n-C18 0), EC 1.3.1.10
   H+ + (2E)-Octadecenoyl-[acp] + NADPH <-> NADP+ + Octadecanoyl-[acyl-carrier protein]  (chloroplast)
   Genes: slr1051

32. trans-2-decenoyl-ACP isomerase
   trans-Dec-2-enoyl-[acp] <-> cis-dec-3-enoyl-[acyl-carrier protein] (n-C10_1)  (chloroplast)

33. 3-oxoacyl-[acyl-carrier-protein] synthase (n-C12 1), EC 2.3.1.41
   H+ + Malonyl-acyl-carrier-protein + cis-dec-3-enoyl-[acyl-carrier protein] (n-C10_1) -> CO2 + Acyl-carrier protein + 3-oxo-cis-dodec-5-enoyl-[acyl-carrier protein]  (chloroplast)
   Genes: sll1069 or slr1332

34. 3-oxoacyl-[acyl-carrier-protein] reductase (n-C12 1), EC 1.1.1.100
   H+ + NADPH + 3-oxo-cis-dodec-5-enoyl-[acyl-carrier protein] -> (R)-3-hydroxy-cis-dodec-5-enoyl-[acyl-carrier protein] + NADP+  (chloroplast)
   Genes: slr0886

35. 3-hydroxyacyl-[acyl-carrier-protein] dehydratase (n-C12 1), EC 4.2.1.61
   (R)-3-hydroxy-cis-dodec-5-enoyl-[acyl-carrier protein] -> H2O + trans-3-cis-5-dodecenoyl-[acyl-carrier protein]  (chloroplast)
   Genes: sll1605

36. enoyl-[acyl-carrier-protein] reductase (NADPH) (n-C12 1), EC 1.3.1.10
   H+ + trans-3-cis-5-dodecenoyl-[acyl-carrier protein] + NADPH -> NADP+ + cis-dodec-5-enoyl-[acyl-carrier protein] (n-C12_1)  (chloroplast)
   Genes: slr1051

37. 3-oxoacyl-[acyl-carrier-protein] synthase (n-C14 1), EC 2.3.1.41
   H+ + Malonyl-acyl-carrier-protein + cis-dodec-5-enoyl-[acyl-carrier protein] (n-C12_1) -> CO2 + Acyl-carrier protein + 3-oxo-cis-myristol-7-eoyl-[acyl-carrier protein]  (chloroplast)
   Genes: sll1069 or slr1332

38. 3-oxoacyl-[acyl-carrier-protein] reductase (n-C14 1), EC 1.1.1.100
   H+ + NADPH + 3-oxo-cis-myristol-7-eoyl-[acyl-carrier protein] -> (R)-3-hydroxy-cis-myristol-7-eoyl-[acyl-carrier protein] + NADP+  (chloroplast)
   Genes: slr0886

39. 3-hydroxyacyl-[acyl-carrier-protein] dehydratase (n-C14 1), EC 4.2.1.61
   (R)-3-hydroxy-cis-myristol-7-eoyl-[acyl-carrier protein] -> H2O + trans-3-cis-7-myristoleoyl-[acyl-carrier protein]  (chloroplast)
   Genes: sll1605

40. enoyl-[acyl-carrier-protein] reductase (NADPH) (n-C14 1), EC 1.3.1.10
   H+ + trans-3-cis-7-myristoleoyl-[acyl-carrier protein] + NADPH -> NADP+ + cis-tetradec-7-enoyl-[acyl-carrier protein] (n-C14_1)  (chloroplast)
   Genes: slr1051

41. 3-oxoacyl-[acyl-carrier-protein] synthase (n-C16 1), EC 2.3.1.41
   H+ + Malonyl-acyl-carrier-protein + cis-tetradec-7-enoyl-[acyl-carrier protein] (n-C14_1) -> CO2 + Acyl-carrier protein + 3-oxo-cis-palm-9-eoyl-[acyl-carrier protein]  (chloroplast)
   Genes: sll1069 or slr1332

42. 3-oxoacyl-[acyl-carrier-protein] reductase (n-C16 1), EC 1.1.1.100
   H+ + NADPH + 3-oxo-cis-palm-9-eoyl-[acyl-carrier protein] -> (R)-3-hydroxy-cis-palm-9-eoyl-[acyl-carrier protein] + NADP+  (chloroplast)
   Genes: slr0886

43. 3-hydroxyacyl-[acyl-carrier-protein] dehydratase (n-C16 1), EC 4.2.1.61
   (R)-3-hydroxy-cis-palm-9-eoyl-[acyl-carrier protein] -> H2O + trans-3-cis-9-palmitoleoyl-[acyl-carrier protein]  (chloroplast)
   Genes: sll1605

44. enoyl-[acyl-carrier-protein] reductase (NADPH) (n-C16 1), EC 1.3.1.10
   H+ + trans-3-cis-9-palmitoleoyl-[acyl-carrier protein] + NADPH -> NADP+ + cis-hexadec-9-enoyl-[acyl-carrier protein] (n-C16_1)  (chloroplast)
   Genes: slr1051

45. 3-oxoacyl-[acyl-carrier-protein] synthase (n-C18 1), EC 2.3.1.41
   H+ + Malonyl-acyl-carrier-protein + cis-hexadec-9-enoyl-[acyl-carrier protein] (n-C16_1) -> CO2 + Acyl-carrier protein + 3-oxo-cis-vacc-11-enoyl-[acyl-carrier protein]  (chloroplast)
   Genes: sll1069 or slr1332

46. 3-oxoacyl-[acyl-carrier-protein] reductase (n-C18 1), EC 1.1.1.100
   H+ + NADPH + 3-oxo-cis-vacc-11-enoyl-[acyl-carrier protein] -> (R)-3-hydroxy-cis-vacc-11-enoyl-[acyl-carrier protein] + NADP+  (chloroplast)
   Genes: slr0886

47. 3-hydroxyacyl-[acyl-carrier-protein] dehydratase (n-C18 1), EC 4.2.1.61
   (R)-3-hydroxy-cis-vacc-11-enoyl-[acyl-carrier protein] -> H2O + trans-3-cis-11-vacceoyl-[acyl-carrier protein]  (chloroplast)
   Genes: sll1605

48. enoyl-[acyl-carrier-protein] reductase (NADPH) (n-C18 1), EC 1.3.1.10
   H+ + trans-3-cis-11-vacceoyl-[acyl-carrier protein] + NADPH -> NADP+ + cis-octadec-11-enoyl-[acyl-carrier protein] (n-C18_1)  (chloroplast)
   Genes: slr1051

49. D-alanine-D-alanine ligase (reversible), EC 6.3.2.4
   ATP + 2 D-Alanine <-> H+ + ADP + Orthophosphate + D-Alanyl-D-alanine  (chloroplast)
   Genes: slr1874

50. UDP-N-acetylmuramoyl-L-alanyl-D-glutamyl-meso-2,6-diaminopimeloyl-D-alanyl-D-alanine synthetase, EC 6.3.2.15
   ATP + D-Alanyl-D-alanine + UDP-N-acetylmuramoyl-L-alanyl-D-gamma-glutamyl-meso-2,6-diaminopimelate -> H+ + ADP + Orthophosphate + UDP-N-acetylmuramoyl-L-alanyl-D-glutamyl-6-carboxy-L-lysyl-D-alanyl-D-alanine  (chloroplast)
   Genes: slr1351

51. phospho-N-acetylmuramoyl-pentapeptide-transferase (meso-2,6-diaminopimelate), EC 2.7.8.13
   di-trans,poly-cis-Undecaprenyl phosphate + UDP-N-acetylmuramoyl-L-alanyl-D-glutamyl-6-carboxy-L-lysyl-D-alanyl-D-alanine -> UMP + Undecaprenyl-diphospho-N-acetylmuramoyl-L-alanyl-D-glutamyl-meso-2,6-diaminopimeloyl-D-alanyl-D-alanine  (chloroplast)
   Genes: sll0657

52. UDP-N-acetylglucosamine-N-acetylmuramyl-(pentapeptide)pyrophosphoryl-undecaprenol N-acetylglucosamine transferase, EC 2.4.1.227
   Undecaprenyl-diphospho-N-acetylmuramoyl-L-alanyl-D-glutamyl-meso-2,6-diaminopimeloyl-D-alanyl-D-alanine + UDP-N-acetyl-alpha-D-glucosamine -> H+ + UDP + Undecaprenyl-diphospho-N-acetylmuramoyl-(N-acetylglucosamine)-L-alanyl-D-glutamyl-meso-2,6-diaminopimeloyl-D-alanyl-D-alanine  (chloroplast)
   Genes: slr1656

53. glucosamine-1-phosphate N-acetyltransferase, EC 2.3.1.157
   Acetyl-CoA + alpha-D-Glucosamine 1-phosphate -> H+ + CoA + N-Acetyl-alpha-D-glucosamine 1-phosphate  (chloroplast)
   Genes: sll0899

54. UDP-N-acetylglucosamine diphosphorylase, EC 2.7.7.23
   H+ + UTP + N-Acetyl-alpha-D-glucosamine 1-phosphate -> Diphosphate + UDP-N-acetyl-alpha-D-glucosamine  (chloroplast)
   Genes: sll0899

55. UDP-N-acetylglucosamine 1-carboxyvinyltransferase, EC 2.5.1.7
   Phosphoenolpyruvate + UDP-N-acetyl-alpha-D-glucosamine -> Orthophosphate + UDP-N-acetyl-3-(1-carboxyvinyl)-D-glucosamine  (chloroplast)
   Genes: slr0017

56. glucose-1-phosphate thymidylyltransferase, EC 2.7.7.24
   H+ + dTTP + D-Glucose 1-phosphate -> Diphosphate + dTDP-glucose  (chloroplast)
   Genes: sll0207

57. dTDPglucose 4,6-dehydratase, EC 4.2.1.46
   dTDP-glucose -> H2O + dTDP-4-oxo-6-deoxy-D-glucose  (chloroplast)
   Genes: slr0809 or slr0836

58. dTDP-4-dehydrorhamnose 3,5-epimerase, EC 5.1.3.13
   dTDP-4-oxo-6-deoxy-D-glucose -> dTDP-4-dehydro-beta-L-rhamnose  (chloroplast)
   Genes: slr0985 or slr1933

59. dTDP-4-dehydrorhamnose reductase, EC 1.1.1.133
   H+ + NADPH + dTDP-4-dehydro-beta-L-rhamnose -> NADP+ + dTDP-L-rhamnose  (chloroplast)
   Genes: sll1395

60. glutamine-fructose-6-phosphate transaminase, EC 2.6.1.16
   L-Glutamine + D-Fructose 6-phosphate <-> L-Glutamate + D-Glucosamine 6-phosphate  (chloroplast)
   Genes: sll0220

61. glutamate racemase, EC 5.1.1.3
   D-Glutamate <-> L-Glutamate  (chloroplast)
   Genes: slr1746

62. phosphoglucosamine mutase, EC 5.4.2.10
   alpha-D-Glucosamine 1-phosphate <-> D-Glucosamine 6-phosphate  (chloroplast)
   Genes: sll1758

63. mannose-1-phosphate guanylyltransferase(GDP), EC 2.7.7.22
   Orthophosphate + GDP-mannose -> H+ + GDP + D-Mannose 1-phosphate  (chloroplast)
   Genes: sll1370 or slr2074

64. myo-inositol 1-phosphatase, EC 3.1.3.25
   H2O + 1D-myo-Inositol 3-phosphate -> Orthophosphate + myo-Inositol  (chloroplast)
   Genes: sll1329 or sll1383 or sll1959

65. UDP-N-acetylmuramoyl-L-alanine synthetase, EC 6.3.2.8
   ATP + L-Alanine + UDP-N-acetylmuramate -> H+ + ADP + Orthophosphate + UDP-N-acetylmuramoyl-L-alanine  (chloroplast)
   Genes: slr1423

66. UDP-N-acetylmuramoyl-L-alanyl-D-glutamate synthetase, EC 6.3.2.9
   ATP + D-Glutamate + UDP-N-acetylmuramoyl-L-alanine -> H+ + ADP + Orthophosphate + UDP-N-acetylmuramoyl-L-alanyl-D-glutamate  (chloroplast)
   Genes: sll2010

67. UDP-N-acetylmuramoyl-L-alanyl-D-glutamyl-meso-2,6-diaminopimelate synthetase, EC 6.3.2.13
   ATP + meso-2,6-Diaminoheptanedioate + UDP-N-acetylmuramoyl-L-alanyl-D-glutamate -> H+ + ADP + Orthophosphate + UDP-N-acetylmuramoyl-L-alanyl-D-gamma-glutamyl-meso-2,6-diaminopimelate  (chloroplast)
   Genes: slr0528

68. undecaprenyl-diphosphatase, EC 3.6.1.27
   H2O + di-trans,poly-cis-Undecaprenyl diphosphate -> H+ + Orthophosphate + di-trans,poly-cis-Undecaprenyl phosphate  (chloroplast)
   Genes: sll0210

Genes: sll1605, slr0886, sll0330, sll5079, sll1069, slr1332, slr1874, slr1051, sll0899, sll0207, sll0220, slr1746, sll1370, slr2074, sll1329, sll1383, sll1959, sll0657, sll1758, slr0985, slr1933, sll1395, slr0809, slr0836, slr0528, slr0017, slr1656, sll2010, slr1423, sll0210, slr1351